One subsystem of Model Exported from COBRA Toolbox (MauxFear/MAFBA), a genome-scale metabolic model of Escherichia coli str. K-12 substr. MG1655: 442 reactions and 299 genes (part 2 of 3).

reaction | equation | compartment | EC | gene rule | PMID
Phosphatidylglycerol transport via ABC system (n-C12:0, periplasm) | Phosphatidylglycerol (didodecanoyl, n-C12:0) [cytosol] + ATP [cytosol] + H2O [cytosol] => H+ [cytosol] + ADP [cytosol] + Phosphate [cytosol] + Phosphatidylglycerol (didodecanoyl, n-C12:0) [periplasm] + 0.000295154 P [unknownCompartment4] + 0.000295154 M [unknownCompartment4] | several | 3.6.3.- | msbA | -
Phosphatidylethanolamine transport via ABC system (n-C14:0, periplasm) | ATP [cytosol] + H2O [cytosol] + Phosphatidylethanolamine (ditetradecanoyl, n-C14:0) [cytosol] => H+ [cytosol] + Phosphatidylethanolamine (ditetradecanoyl, n-C14:0) [periplasm] + ADP [cytosol] + Phosphate [cytosol] + 0.000295154 P [unknownCompartment4] + 0.000295154 M [unknownCompartment4] | several | 3.6.3.- | msbA | -
2-Acyl-sn-glycero-3-phosphoethanolamine (n-C18:1) transporter via facilitated diffusion (periplasm) | 2-Acyl-sn-glycero-3-phosphoethanolamine (n-C18:1) [periplasm] => 2-Acyl-sn-glycero-3-phosphoethanolamine (n-C18:1) [cytosol] | several | - | lplT | -
2-Acyl-sn-glycero-3-phosphatidate (n-C14:0) transporter via facilitated diffusion (periplasm) | 2-tetradecanoyl-sn-glycerol 3-phosphate [periplasm] => 2-tetradecanoyl-sn-glycerol 3-phosphate [cytosol] | several | - | lplT | -
2-Acyl-sn-glycero-3-phosphatidate (n-C16:0) transporter via facilitated diffusion (periplasm) | 2-hexadecanoyl-sn-glycerol 3-phosphate [periplasm] => 2-hexadecanoyl-sn-glycerol 3-phosphate [cytosol] | several | - | lplT | -
2-Acyl-sn-glycero-3-phosphatidate (n-C18:0) transporter via facilitated diffusion (periplasm) | 2-octadecanoyl-sn-glycerol 3-phosphate [periplasm] => 2-octadecanoyl-sn-glycerol 3-phosphate [cytosol] | several | - | lplT | -
2-Acyl-sn-glycero-3-phosphatidate (n-C14:1) transporter via facilitated diffusion (periplasm) | 2-tetradec-7-enoyl-sn-glycerol 3-phosphate [periplasm] => 2-tetradec-7-enoyl-sn-glycerol 3-phosphate [cytosol] | several | - | lplT | -
2-Acyl-sn-glycero-3-phosphoethanolamine (n-C14:0) transporter via facilitated diffusion (periplasm) | 2-Acyl-sn-glycero-3-phosphoethanolamine (n-C14:0) [periplasm] => 2-Acyl-sn-glycero-3-phosphoethanolamine (n-C14:0) [cytosol] | several | - | lplT | -
2-Acyl-sn-glycero-3-phosphoethanolamine (n-C16:0) transporter via facilitated diffusion (periplasm) | 2-Acyl-sn-glycero-3-phosphoethanolamine (n-C16:0) [periplasm] => 2-Acyl-sn-glycero-3-phosphoethanolamine (n-C16:0) [cytosol] | several | - | lplT | -
2-Acyl-sn-glycero-3-phosphoethanolamine (n-C18:0) transporter via facilitated diffusion (periplasm) | 2-Acyl-sn-glycero-3-phosphoethanolamine (n-C18:0) [periplasm] => 2-Acyl-sn-glycero-3-phosphoethanolamine (n-C18:0) [cytosol] | several | - | lplT | -
2-Acyl-sn-glycero-3-phosphoethanolamine (n-C14:1) transporter via facilitated diffusion (periplasm) | 2-Acyl-sn-glycero-3-phosphoethanolamine (n-C14:1) [periplasm] => 2-Acyl-sn-glycero-3-phosphoethanolamine (n-C14:1) [cytosol] | several | - | lplT | -
2-Acyl-sn-glycero-3-phosphoethanolamine (n-C16:1) transporter via facilitated diffusion (periplasm) | 2-Acyl-sn-glycero-3-phosphoethanolamine (n-C16:1) [periplasm] => 2-Acyl-sn-glycero-3-phosphoethanolamine (n-C16:1) [cytosol] | several | - | lplT | -
2-Acyl-sn-glycero-3-phosphatidate (n-C16:1) transporter via facilitated diffusion (periplasm) | 2-hexadec-9-enoyl-sn-glycerol 3-phosphate [periplasm] => 2-hexadec-9-enoyl-sn-glycerol 3-phosphate [cytosol] | several | - | lplT | -
2-Acyl-sn-glycero-3-phosphatidate (n-C18:1) transporter via facilitated diffusion (periplasm) | 2-octadec-11-enoyl-sn-glycerol 3-phosphate [periplasm] => 2-octadec-11-enoyl-sn-glycerol 3-phosphate [cytosol] | several | - | lplT | -
2-Acyl-sn-glycero-3-phosphoglycerol (n-C12:0) transporter via facilitated diffusion (periplasm) | 2-Acyl-sn-glycero-3-phosphoglycerol (n-C12:0) [periplasm] => 2-Acyl-sn-glycero-3-phosphoglycerol (n-C12:0) [cytosol] | several | - | lplT | -
Phosphatidate transport via ABC system (n-C14:1, periplasm) | 1,2-ditetradec-7-enoyl-sn-glycerol 3-phosphate [cytosol] + ATP [cytosol] + H2O [cytosol] => H+ [cytosol] + ADP [cytosol] + Phosphate [cytosol] + 1,2-ditetradec-7-enoyl-sn-glycerol 3-phosphate [periplasm] + 0.000295154 P [unknownCompartment4] + 0.000295154 M [unknownCompartment4] | several | 3.6.3.- | msbA | -
Phosphatidate transport via ABC system (n-C16:1, periplasm) | ATP [cytosol] + 1,2-dihexadec-9-enoyl-sn-glycerol 3-phosphate [cytosol] + H2O [cytosol] => H+ [cytosol] + ADP [cytosol] + Phosphate [cytosol] + 1,2-dihexadec-9-enoyl-sn-glycerol 3-phosphate [periplasm] + 0.000295154 P [unknownCompartment4] + 0.000295154 M [unknownCompartment4] | several | 3.6.3.- | msbA | -
Phosphatidate transport via ABC system (n-C18:0, periplasm) | ATP [cytosol] + H2O [cytosol] + 1,2-dioctadecanoyl-sn-glycerol 3-phosphate [cytosol] => H+ [cytosol] + ADP [cytosol] + Phosphate [cytosol] + 1,2-dioctadecanoyl-sn-glycerol 3-phosphate [periplasm] + 0.000295154 P [unknownCompartment4] + 0.000295154 M [unknownCompartment4] | several | 3.6.3.- | msbA | -
Phosphatidylethanolamine transport via ABC system (n-C12:0, periplasm) | ATP [cytosol] + Phosphatidylethanolamine (didodecanoyl, n-C12:0) [cytosol] + H2O [cytosol] => H+ [cytosol] + ADP [cytosol] + Phosphatidylethanolamine (didodecanoyl, n-C12:0) [periplasm] + Phosphate [cytosol] + 0.000295154 P [unknownCompartment4] + 0.000295154 M [unknownCompartment4] | several | 3.6.3.- | msbA | -
Phosphatidylethanolamine transport via ABC system (n-C18:0, periplasm) | ATP [cytosol] + H2O [cytosol] + Phosphatidylethanolamine (dioctadecanoyl, n-C18:0) [cytosol] => H+ [cytosol] + ADP [cytosol] + Phosphate [cytosol] + Phosphatidylethanolamine (dioctadecanoyl, n-C18:0) [periplasm] + 0.000295154 P [unknownCompartment4] + 0.000295154 M [unknownCompartment4] | several | 3.6.3.- | msbA | -
Thiol:disulfide reductase (DsbC) | Fused thiol:disulfide interchange protein (reduced) [cytosol] + Protein disulfide isomerase II (oxidized) [periplasm] => Fused thiol:disulfide interchange protein (oxidized) [cytosol] + Protein disulfide isomerase II (reduced) [periplasm] + 0.0542626 P [unknownCompartment4] + 0.0542626 M [unknownCompartment4] | several | 1.8.1.8, 5.3.4.1 | dsbC and dsbD | -
L-Cysteinylglycine (Cys-Gly) transport via ABC system (periplasm) | ATP [cytosol] + Cys Gly [periplasm] + H2O [cytosol] => H+ [cytosol] + Cys Gly [cytosol] + ADP [cytosol] + Phosphate [cytosol] + 0.00403198 P [unknownCompartment4] + 0.00403198 M [unknownCompartment4] | several | - | dppA and dppC and dppB and dppF and dppD | -
Phosphatidylethanolamine transport via ABC system (n-C18:1, periplasm) | ATP [cytosol] + Phosphatidylethanolamine (dioctadec-11-enoyl, n-C18:1) [cytosol] + H2O [cytosol] => H+ [cytosol] + ADP [cytosol] + Phosphate [cytosol] + Phosphatidylethanolamine (dioctadec-11-enoyl, n-C18:1) [periplasm] + 0.000295154 P [unknownCompartment4] + 0.000295154 M [unknownCompartment4] | several | 3.6.3.- | msbA | -
1,2 diacylglycerol transport via flipping (periplasm to cytoplasm, n-C16:1) | 1,2-Diacyl-sn-glycerol (dihexadec-9-enoyl, n-C16:1) [periplasm] => 1,2-Diacyl-sn-glycerol (dihexadec-9-enoyl, n-C16:1) [cytosol] | several | - | - | -
1,2 diacylglycerol transport via flipping (periplasm to cytoplasm, n-C18:1) | 1,2-Diacyl-sn-glycerol (dioctadec-11-enoyl, n-C18:1) [periplasm] => 1,2-Diacyl-sn-glycerol (dioctadec-11-enoyl, n-C18:1) [cytosol] | several | - | - | -
Thiol:disulfide reductase (DsbG) | Fused thiol:disulfide interchange protein (reduced) [cytosol] + Periplasmic disulfide isomerase/thiol-disulphide oxidase (oxidized) [periplasm] => Fused thiol:disulfide interchange protein (oxidized) [cytosol] + Periplasmic disulfide isomerase/thiol-disulphide oxidase (reduced) [periplasm] + 0.0277237 P [unknownCompartment4] + 0.0277237 M [unknownCompartment4] | several | 1.8.1.8 | dsbG and dsbD | -
D-serine transport in via proton symport (periplasm) | H+ [periplasm] + D-Serine [periplasm] => H+ [cytosol] + D-Serine [cytosol] + 0.00102353 P [unknownCompartment4] + 0.00102353 M [unknownCompartment4] | several | - | cycA | -
Fructoselysine transport via proton symport (periplasm) | H+ [periplasm] + Fructoselysine [periplasm] => H+ [cytosol] + Fructoselysine [cytosol] + 0.000942636 P [unknownCompartment4] + 0.000942636 M [unknownCompartment4] | several | - | frlA | -
2,3-diaminopropionate transport in via proton symport | H+ [periplasm] + 2,3-diaminopropionate [periplasm] => H+ [cytosol] + 2,3-diaminopropionate [cytosol] | several | - | - | -
D-galactonate transport via proton symport (periplasm) | H+ [periplasm] + D-Galactonate [periplasm] => H+ [cytosol] + D-Galactonate [cytosol] + 0.00093273 P [unknownCompartment4] + 0.00093273 M [unknownCompartment4] | several | - | dgoT | -
Na+/Propionate symporter (periplasm) | Sodium [periplasm] + Propionate (n-C3:0) [periplasm] => Propionate (n-C3:0) [cytosol] + Sodium [cytosol] + 0.00107671 P [unknownCompartment4] + 0.00107671 M [unknownCompartment4] | several | - | putP | -
Orotate transport via proton symport (2 H) (periplasm) | 2 H+ [periplasm] + Orotate [periplasm] => 2 H+ [cytosol] + Orotate [cytosol] + 0.000900217 P [unknownCompartment4] + 0.000900217 M [unknownCompartment4] | several | - | dctA | -
D-Malate transport via proton symport (2 H) (periplasm) | 2 H+ [periplasm] + D-Malate [periplasm] => 2 H+ [cytosol] + D-Malate [cytosol] + 0.000900217 P [unknownCompartment4] + 0.000900217 M [unknownCompartment4] | several | - | dctA | -
Psicoselysine transport via proton symport (periplasm) | H+ [periplasm] + Psicoselysine [periplasm] => H+ [cytosol] + Psicoselysine [cytosol] + 0.000942636 P [unknownCompartment4] + 0.000942636 M [unknownCompartment4] | several | - | frlA | -
Beta-alanine transport in via proton symport (periplasm) | H+ [periplasm] + Beta-Alanine [periplasm] => H+ [cytosol] + Beta-Alanine [cytosol] + 0.00102353 P [unknownCompartment4] + 0.00102353 M [unknownCompartment4] | several | - | cycA | -
D-alanine transport in via proton symport (periplasm) | H+ [periplasm] + D-Alanine [periplasm] => H+ [cytosol] + D-Alanine [cytosol] + 0.00102353 P [unknownCompartment4] + 0.00102353 M [unknownCompartment4] | several | - | cycA | -
L-galactonate transport via proton symport (periplasm) | H+ [periplasm] + L-Galactonate [periplasm] => H+ [cytosol] + L-Galactonate [cytosol] + 0.000979548 P [unknownCompartment4] + 0.000979548 M [unknownCompartment4] | several | - | lgoT | -
Thymine transport out via proton antiport (periplasm) | H+ [periplasm] + Thymine [cytosol] => H+ [cytosol] + Thymine [periplasm] | several | - | - | -
Ethanolamine transport in via proton symport | H+ [periplasm] + Ethanolamine [periplasm] => H+ [cytosol] + Ethanolamine [cytosol] | several | - | - | -
L-alanyl-D-glutamate transport in via proton symport (periplasm) | H+ [periplasm] + L-alanine-D-glutamate [periplasm] => H+ [cytosol] + L-alanine-D-glutamate [cytosol] + 0.00105117 P [unknownCompartment4] + 0.00105117 M [unknownCompartment4] | several | - | dtpD or dtpA or dtpB or dtpC | -
L-alanyl-L-glutamate transport in via proton symport (periplasm) | H+ [periplasm] + L-alanine-L-glutamate [periplasm] => H+ [cytosol] + L-alanine-L-glutamate [cytosol] + 0.00105117 P [unknownCompartment4] + 0.00105117 M [unknownCompartment4] | several | - | dtpA or dtpB or dtpC or dtpD | -
5-Methylthio-D-ribose transport via proton symport (periplasm) | H+ [cytosol] + 5-Methylthio-D-ribose [cytosol] => 5-Methylthio-D-ribose [periplasm] + H+ [periplasm] | several | - | - | -
3-hydroxypropionate transport via proton symport (periplasm) | H+ [cytosol] + 3-Hydroxypropanoate [cytosol] => H+ [periplasm] + 3-Hydroxypropanoate [periplasm] | several | - | - | -
Biotin transport via proton symport (periplasm) | H+ [periplasm] + Biotin [periplasm] => H+ [cytosol] + Biotin [cytosol] | several | - | - | -
Arbutin transport via PEP:Pyr PTS (periplasm) | Phosphoenolpyruvate [cytosol] + Arbutin [periplasm] => Arbutin 6-phosphate [cytosol] + Pyruvate [cytosol] + 1.68295e-05 P [unknownCompartment4] + 1.68295e-05 M [unknownCompartment4] | several | 2.7.1.- | (bglF and ptsI and ptsH) or (ascF and ptsI and ptsH) | -
Pyridoxal import | Pyridoxal [periplasm] => Pyridoxal [cytosol] | several | - | - | -
Pyridoxine import | Pyridoxine [periplasm] => Pyridoxine [cytosol] | several | - | - | -
Pyridoxamine import | Pyridoxamine [periplasm] => Pyridoxamine [cytosol] | several | - | - | -
Chitobiose transport via PEP:Pyr PTS (periplasm) | N,N'-diacetylchitobiose [periplasm] + Phosphoenolpyruvate [cytosol] => Diacetylchitobiose-6-phosphate [cytosol] + Pyruvate [cytosol] + 1.97519e-05 P [unknownCompartment4] + 1.97519e-05 M [unknownCompartment4] | several | 2.7.1.196 | chbB and chbC and chbA and ptsH and ptsI | -
Sn-Glycerol 2-phosphate transport via ABC system (periplasm) | ATP [cytosol] + Glycerol 2-phosphate [periplasm] + H2O [cytosol] => H+ [cytosol] + ADP [cytosol] + Phosphate [cytosol] + Glycerol 2-phosphate [cytosol] + 0.000699352 P [unknownCompartment4] + 0.000699352 M [unknownCompartment4] | several | 3.6.3.20, 7.6.2.10 | ugpC and ugpB and ugpE and ugpA | -
2-Deoxy-D-glucose transport via PEP:Pyr PTS (periplasm) | Phosphoenolpyruvate [cytosol] + 2 Deoxy D glucose [periplasm] => 2 Deoxy D glucose 6 phosphate [cytosol] + Pyruvate [cytosol] + 4.47824e-05 P [unknownCompartment4] + 4.47824e-05 M [unknownCompartment4] | several | 2.7.1.191 | ptsH and manX and manZ and ptsI and manY | -
Na+/ 2,3-Dioxo-L-gulonate symport (periplasm) | Sodium [periplasm] + 2,3-Dioxo-L-gulonate [periplasm] => 2,3-Dioxo-L-gulonate [cytosol] + Sodium [cytosol] + 0.00195858 P [unknownCompartment4] + 0.00195858 M [unknownCompartment4] | several | - | yiaM and yiaO and yiaN | -
F- efflux transport | Fluoride [cytosol] => Fluoride [periplasm] + 0.000272962 P [unknownCompartment4] + 0.000272962 M [unknownCompartment4] | several | - | crcB | -
2,3-dihydroxypropane 1-sulfonate transporter | 2,3-Dihydroxypropane-1-sulfonate [cytosol] => 2,3-Dihydroxypropane-1-sulfonate [periplasm] + 0.0010101 P [unknownCompartment4] + 0.0010101 M [unknownCompartment4] | several | - | yihP | -
Sulfoquinovose transporter | Sulphoquinovose [periplasm] => Sulphoquinovose [cytosol] + 0.00102183 P [unknownCompartment4] + 0.00102183 M [unknownCompartment4] | several | - | yihO | -
Cholate transport via proton antiport | H+ [periplasm] + Cholate c [cytosol] => H+ [cytosol] + Cholate c [periplasm] + 0.000885397 P [unknownCompartment4] + 0.000885397 M [unknownCompartment4] | several | - | mdtM | -
Cystine efflux transport | L Cystine [cytosol] => L Cystine [periplasm] + 0.000651169 P [unknownCompartment4] + 0.000651169 M [unknownCompartment4] | several | - | yijE | -
Transport of poly-?-1,6-N-acetyl-D-glucosamine (poly-?-1,6-N-acetyl-D-glucosamine synthase) | Poly-?-1,6-N-acetyl-D-glucosamine [cytosol] => Poly-?-1,6-N-acetyl-D-glucosamine [periplasm] + 0.00159063 P [unknownCompartment4] + 0.00159063 M [unknownCompartment4] | several | 2.4.1.- | pgaD and pgaC | -
FAD transporter, periplasm | FAD [cytosol] => FAD [periplasm] + 0.00118998 P [unknownCompartment4] + 0.00118998 M [unknownCompartment4] | several | - | yeeO | -
4-hydroxybenzoate transport out via antiporter | H+ [periplasm] + 4-Hydroxybenzoate [cytosol] => H+ [cytosol] + 4-Hydroxybenzoate [periplasm] + 0.00214704 P [unknownCompartment4] + 0.00214704 M [unknownCompartment4] | several | - | aaeB and aaeA | -
Methane Transport(periplasm) | Methane [cytosol] => Methane [periplasm] | several | - | - | -
Uric acid transporter | H+ [periplasm] + Urate [periplasm] => H+ [cytosol] + Urate [cytosol] + 0.00102547 P [unknownCompartment4] + 0.00102547 M [unknownCompartment4] | several | - | uacT | -
Methylpshophonic acid abc transporter | Methylphosphonic acid [periplasm] + ATP [cytosol] + H2O [cytosol] => H+ [cytosol] + Methylphosphonic acid [cytosol] + ADP [cytosol] + Phosphate [cytosol] + 0.000410256 P [unknownCompartment4] + 0.000410256 M [unknownCompartment4] | several | 3.6.3.28, 7.3.2.2 | phnE1 and phnD and phnC | -
Pseudouridine transport via permease | Pseudouridine [periplasm] => Pseudouridine [cytosol] + 0.000860512 P [unknownCompartment4] + 0.000860512 M [unknownCompartment4] | several | - | psuT | -
1-O-methyl-Beta-D-glucuronate transport via proton symport (periplasm) | H+ [periplasm] + 1-O-methyl-Beta-D-glucuronate [periplasm] => 1-O-methyl-Beta-D-glucuronate [cytosol] + H+ [cytosol] + 0.00098882 P [unknownCompartment4] + 0.00098882 M [unknownCompartment4] | several | - | uidB | -
FMN transporter, periplasm | FMN [cytosol] => FMN [periplasm] + 0.00118998 P [unknownCompartment4] + 0.00118998 M [unknownCompartment4] | several | - | yeeO | -
Copper transport out via permease (no H+) | Cu+ [cytosol] => Cu+ [periplasm] + 0.000296341 P [unknownCompartment4] + 0.000296341 M [unknownCompartment4] | several | - | mscL or mscK or ynaI or ybdG or mscM or mscS or ybiO | -
CO2 transporter via diffusion (periplasm) | CO2 [cytosol] => CO2 [periplasm] | several | - | none (spontaneous) | -
H2O transport via diffusion (periplasm) | H2O [cytosol] => H2O [periplasm] | several | - | aqpZ (can also be spontaneous) | -
Xanthine reversible transport (periplasm) | Xanthine [periplasm] => Xanthine [cytosol] | several | - | - | -
Xanthine reversible transport (periplasm) | Xanthine [cytosol] => Xanthine [periplasm] | several | - | - | -
Xanthine transport in via proton symport (periplasm) | H+ [periplasm] + Xanthine [periplasm] => H+ [cytosol] + Xanthine [cytosol] + 0.000968215 P [unknownCompartment4] + 0.000968215 M [unknownCompartment4] | several | - | xanQ or xanP or uacT | -
Succinate transport via proton symport (2 H) (periplasm) | 2 H+ [periplasm] + Succinate [periplasm] => 2 H+ [cytosol] + Succinate [cytosol] + 0.000397664 P [unknownCompartment4] + 0.000397664 M [unknownCompartment4] | several | - | dctA or satP | -
Succinate:fumarate antiporter (periplasm) | Fumarate [periplasm] + Succinate [cytosol] => Succinate [periplasm] + Fumarate [cytosol] + 0.000906458 P [unknownCompartment4] + 0.000906458 M [unknownCompartment4] | several | - | dcuB or dcuC or dcuA | -
Succinate:fumarate antiporter (periplasm) | Succinate [periplasm] + Fumarate [cytosol] => Fumarate [periplasm] + Succinate [cytosol] + 0.000906458 P [unknownCompartment4] + 0.000906458 M [unknownCompartment4] | several | - | dcuB or dcuC or dcuA | -
Fumarate transport via proton symport (2 H) (periplasm) | Fumarate [periplasm] + 2 H+ [periplasm] => 2 H+ [cytosol] + Fumarate [cytosol] + 0.000900217 P [unknownCompartment4] + 0.000900217 M [unknownCompartment4] | several | - | dctA | -
Fumarate transport via diffusion in (periplasm) | Fumarate [cytosol] => Fumarate [periplasm] | several | - | dauA | -
Fumarate transport via proton symport (3 H) (periplasm) | Fumarate [periplasm] + 3 H+ [periplasm] => 3 H+ [cytosol] + Fumarate [cytosol] + 0.000906458 P [unknownCompartment4] + 0.000906458 M [unknownCompartment4] | several | - | dcuA or dcuB or dcuC | -
Fumarate transport via diffusion in (periplasm) | Fumarate [periplasm] => Fumarate [cytosol] | several | - | dauA | -
Tartrate/succinate antiporter (periplasm) | L-tartrate [periplasm] + Succinate [cytosol] => L-tartrate [cytosol] + Succinate [periplasm] + 0.00104822 P [unknownCompartment4] + 0.00104822 M [unknownCompartment4] | several | - | ttdT | -
Succintate transport via proton symport (3 H) (periplasm) | 3 H+ [periplasm] + Succinate [periplasm] => 3 H+ [cytosol] + Succinate [cytosol] + 0.000906458 P [unknownCompartment4] + 0.000906458 M [unknownCompartment4] | several | - | dcuB or dcuA | -
Citrate transport via succinate antiport (periplasm) | Citrate [periplasm] + Succinate [cytosol] => Succinate [periplasm] + Citrate [cytosol] + 0.00105192 P [unknownCompartment4] + 0.00105192 M [unknownCompartment4] | several | - | citT | -
Citrate transport out via proton antiport (periplasm) | H+ [periplasm] + Citrate [cytosol] => H+ [cytosol] + Citrate [periplasm] | several | - | - | -
Succinate transport via diffusion in (periplasm) | Succinate [periplasm] => Succinate [cytosol] | several | - | dauA | -
Succinate:aspartate antiporter (periplasm) | L-Aspartate [periplasm] + Succinate [cytosol] => Succinate [periplasm] + L-Aspartate [cytosol] + 0.000906458 P [unknownCompartment4] + 0.000906458 M [unknownCompartment4] | several | - | dcuA or dcuB or dcuC | -
Succinate:aspartate antiporter (periplasm) | Succinate [periplasm] + L-Aspartate [cytosol] => L-Aspartate [periplasm] + Succinate [cytosol] + 0.000906458 P [unknownCompartment4] + 0.000906458 M [unknownCompartment4] | several | - | dcuA or dcuB or dcuC | -
L-aspartate transport via ABC system (periplasm) | ATP [cytosol] + L-Aspartate [periplasm] + H2O [cytosol] => H+ [cytosol] + ADP [cytosol] + L-Aspartate [cytosol] + Phosphate [cytosol] + 0.000515111 P [unknownCompartment4] + 0.000515111 M [unknownCompartment4] | several | 3.6.3.21, 7.4.2.1 | gltJ and gltL and gltI and gltK | -
L-aspartate uptake via facillitated diffusion | L-Aspartate [cytosol] => L-Aspartate [periplasm] | several | - | dauA | -
L-aspartate transport in via proton symport (periplasm) | H+ [periplasm] + L-Aspartate [periplasm] => H+ [cytosol] + L-Aspartate [cytosol] + 0.000934355 P [unknownCompartment4] + 0.000934355 M [unknownCompartment4] | several | - | gltP | -
Aspartate transport via proton symport (2 H) (periplasm) | 2 H+ [periplasm] + L-Aspartate [periplasm] => 2 H+ [cytosol] + L-Aspartate [cytosol] + 0.000900217 P [unknownCompartment4] + 0.000900217 M [unknownCompartment4] | several | - | dctA | -
L-asparate transport via proton symport (3 H) (periplasm) | 3 H+ [periplasm] + L-Aspartate [periplasm] => 3 H+ [cytosol] + L-Aspartate [cytosol] + 0.000906458 P [unknownCompartment4] + 0.000906458 M [unknownCompartment4] | several | - | dcuA or dcuB | -
L-aspartate uptake via facillitated diffusion | L-Aspartate [periplasm] => L-Aspartate [cytosol] | several | - | dauA | -
Succinate:malate antiporter (periplasm) | L-Malate [periplasm] + Succinate [cytosol] => Succinate [periplasm] + L-Malate [cytosol] + 0.000906458 P [unknownCompartment4] + 0.000906458 M [unknownCompartment4] | several | - | dcuA or dcuB or dcuC | -
L-malate transport out via proton antiport (periplasm) | H+ [periplasm] + L-Malate [cytosol] => H+ [cytosol] + L-Malate [periplasm] | several | - | - | -
Malate transport via proton symport (2 H) (periplasm) | 2 H+ [periplasm] + L-Malate [periplasm] => 2 H+ [cytosol] + L-Malate [cytosol] + 0.000900217 P [unknownCompartment4] + 0.000900217 M [unknownCompartment4] | several | - | dctA | -
Succinate:malate antiporter (periplasm) | Succinate [periplasm] + L-Malate [cytosol] => L-Malate [periplasm] + Succinate [cytosol] + 0.000906458 P [unknownCompartment4] + 0.000906458 M [unknownCompartment4] | several | - | dcuA or dcuB or dcuC | -
Malate transport via proton symport (3 H) (periplasm) | 3 H+ [periplasm] + L-Malate [periplasm] => 3 H+ [cytosol] + L-Malate [cytosol] + 0.000906458 P [unknownCompartment4] + 0.000906458 M [unknownCompartment4] | several | - | dcuB or dcuA | -
Succinate:D-tartrate antiporter (periplasm) | Succinate [cytosol] + D-tartrate [periplasm] => Succinate [periplasm] + D-tartrate [cytosol] + 0.000949729 P [unknownCompartment4] + 0.000949729 M [unknownCompartment4] | several | - | dcuB | -
Tartrate/succinate antiporter (periplasm) | L-tartrate [cytosol] + Succinate [periplasm] => L-tartrate [periplasm] + Succinate [cytosol] + 0.00104822 P [unknownCompartment4] + 0.00104822 M [unknownCompartment4] | several | - | ttdT | -
Succinate transport via diffusion in (periplasm) | Succinate [cytosol] => Succinate [periplasm] | several | - | dauA | -
Succinate:D-tartrate antiporter (periplasm) | Succinate [periplasm] + D-tartrate [cytosol] => Succinate [cytosol] + D-tartrate [periplasm] + 0.000949729 P [unknownCompartment4] + 0.000949729 M [unknownCompartment4] | several | - | dcuB | -
D-tartrate transport via proton symport (3 H) (periplasm) | 3 H+ [periplasm] + D-tartrate [periplasm] => 3 H+ [cytosol] + D-tartrate [cytosol] + 0.000949729 P [unknownCompartment4] + 0.000949729 M [unknownCompartment4] | several | - | dcuB | -
Thymidine transport in via proton symport (periplasm) | H+ [periplasm] + Thymidine [periplasm] => H+ [cytosol] + Thymidine [cytosol] + 0.000861384 P [unknownCompartment4] + 0.000861384 M [unknownCompartment4] | several | - | nupG or nupC | -
Thymidine transport in via proton symport (periplasm) | H+ [cytosol] + Thymidine [cytosol] => H+ [periplasm] + Thymidine [periplasm] + 0.000914165 P [unknownCompartment4] + 0.000914165 M [unknownCompartment4] | several | - | xapB | -
Thymidine transport in via proton symport (periplasm) | H+ [periplasm] + Thymidine [periplasm] => H+ [cytosol] + Thymidine [cytosol] + 0.000914165 P [unknownCompartment4] + 0.000914165 M [unknownCompartment4] | several | - | xapB | -
2-oxoglutarate reversible transport via symport (periplasm) | H+ [periplasm] + 2-Oxoglutarate [periplasm] => H+ [cytosol] + 2-Oxoglutarate [cytosol] + 0.000932235 P [unknownCompartment4] + 0.000932235 M [unknownCompartment4] | several | - | kgtP | -
2-oxoglutarate reversible transport via symport (periplasm) | H+ [cytosol] + 2-Oxoglutarate [cytosol] => H+ [periplasm] + 2-Oxoglutarate [periplasm] + 0.000932235 P [unknownCompartment4] + 0.000932235 M [unknownCompartment4] | several | - | kgtP | -
L-threonine transport via ABC system (periplasm) | ATP [cytosol] + L-Threonine [periplasm] + H2O [cytosol] => H+ [cytosol] + L-Threonine [cytosol] + ADP [cytosol] + Phosphate [cytosol] + 0.00342889 P [unknownCompartment4] + 0.00342889 M [unknownCompartment4] | several | - | livM and livG and livJ and livH and livF | -
L-threonine efflux transport via proton antiport (periplasm) | L-Threonine [cytosol] + H+ [periplasm] => H+ [cytosol] + L-Threonine [periplasm] + 0.000445274 P [unknownCompartment4] + 0.000445274 M [unknownCompartment4] | several | - | rhtA or rhtC | -
L-threonine  via sodium symport (periplasm) | Sodium [periplasm] + L-Threonine [periplasm] => L-Threonine [cytosol] + Sodium [cytosol] + 0.000861423 P [unknownCompartment4] + 0.000861423 M [unknownCompartment4] | several | - | sstT | -
L-threonine reversible transport via proton symport (periplasm) | H+ [periplasm] + L-Threonine [periplasm] => H+ [cytosol] + L-Threonine [cytosol] + 0.000968433 P [unknownCompartment4] + 0.000968433 M [unknownCompartment4] | several | - | tdcC | -
L-tryptophan reversible transport via proton symport (periplasm) | H+ [periplasm] + L-Tryptophan [periplasm] => H+ [cytosol] + L-Tryptophan [cytosol] + 0.000878363 P [unknownCompartment4] + 0.000878363 M [unknownCompartment4] | several | - | mtr or tnaB or aroP | -
L-tryptophan transport out (periplasm) | L-Tryptophan [cytosol] => L-Tryptophan [periplasm] + 0.000624878 P [unknownCompartment4] + 0.000624878 M [unknownCompartment4] | several | - | yddG | -
L-tryptophan reversible transport via proton symport (periplasm) | H+ [cytosol] + L-Tryptophan [cytosol] => H+ [periplasm] + L-Tryptophan [periplasm] + 0.000878363 P [unknownCompartment4] + 0.000878363 M [unknownCompartment4] | several | - | mtr or tnaB or aroP | -
L-tyrosine reversible transport via proton symport (periplasm) | L-Tyrosine [periplasm] + H+ [periplasm] => H+ [cytosol] + L-Tyrosine [cytosol] + 0.000848367 P [unknownCompartment4] + 0.000848367 M [unknownCompartment4] | several | - | tyrP or aroP | -
L-tyrosine transport out (periplasm) | L-Tyrosine [cytosol] => L-Tyrosine [periplasm] + 0.000624878 P [unknownCompartment4] + 0.000624878 M [unknownCompartment4] | several | - | yddG | -
L-tyrosine reversible transport via proton symport (periplasm) | H+ [cytosol] + L-Tyrosine [cytosol] => L-Tyrosine [periplasm] + H+ [periplasm] + 0.000848367 P [unknownCompartment4] + 0.000848367 M [unknownCompartment4] | several | - | tyrP or aroP | -
Uridine transport in via proton symport (periplasm) | Uridine [periplasm] + H+ [periplasm] => H+ [cytosol] + Uridine [cytosol] + 0.000861384 P [unknownCompartment4] + 0.000861384 M [unknownCompartment4] | several | - | nupG or nupC | -
Uridine transport in via proton symport (periplasm) | H+ [cytosol] + Uridine [cytosol] => Uridine [periplasm] + H+ [periplasm] + 0.000914165 P [unknownCompartment4] + 0.000914165 M [unknownCompartment4] | several | - | xapB | -
Uridine transport in via proton symport (periplasm) | Uridine [periplasm] + H+ [periplasm] => H+ [cytosol] + Uridine [cytosol] + 0.000914165 P [unknownCompartment4] + 0.000914165 M [unknownCompartment4] | several | - | xapB | -
L-valine transport via ABC system (periplasm) | L-Valine [periplasm] + ATP [cytosol] + H2O [cytosol] => H+ [cytosol] + ADP [cytosol] + Phosphate [cytosol] + L-Valine [cytosol] + 0.00342889 P [unknownCompartment4] + 0.00342889 M [unknownCompartment4] | several | - | livH and livM and livJ and livG and livF | -
L-valine transport out via proton antiport (periplasm) | H+ [periplasm] + L-Valine [cytosol] => H+ [cytosol] + L-Valine [periplasm] + 0.000755504 P [unknownCompartment4] + 0.000755504 M [unknownCompartment4] | several | - | (ygaH and ygaZ) or yjeH | -
L-valine reversible transport via proton symport (periplasm) | L-Valine [periplasm] + H+ [periplasm] => H+ [cytosol] + L-Valine [cytosol] + 0.000915532 P [unknownCompartment4] + 0.000915532 M [unknownCompartment4] | several | - | brnQ | -
Xanthosine transport via proton symport (periplasm) | H+ [periplasm] + Xanthosine [periplasm] => H+ [cytosol] + Xanthosine [cytosol] + 0.000914165 P [unknownCompartment4] + 0.000914165 M [unknownCompartment4] | several | - | xapB | -
Xanthosine transport via proton symport (periplasm) | H+ [cytosol] + Xanthosine [cytosol] => H+ [periplasm] + Xanthosine [periplasm] + 0.000914165 P [unknownCompartment4] + 0.000914165 M [unknownCompartment4] | several | - | xapB | -
Acetoacetate transport via proton symport  (periplasm) | H+ [periplasm] + Acetoacetate [periplasm] => H+ [cytosol] + Acetoacetate [cytosol] + 0.000941666 P [unknownCompartment4] + 0.000941666 M [unknownCompartment4] | several | - | atoE | -
Acetoacetate transport via proton symport  (periplasm) | H+ [cytosol] + Acetoacetate [cytosol] => H+ [periplasm] + Acetoacetate [periplasm] + 0.000941666 P [unknownCompartment4] + 0.000941666 M [unknownCompartment4] | several | - | atoE | -
L-arabinose transport via proton symport (periplasm) | H+ [periplasm] + L-Arabinose [periplasm] => H+ [cytosol] + L-Arabinose [cytosol] + 0.00102401 P [unknownCompartment4] + 0.00102401 M [unknownCompartment4] | several | - | araE | -
L-arabinose transport via proton antiport (periplasm) | H+ [periplasm] + L-Arabinose [cytosol] => H+ [cytosol] + L-Arabinose [periplasm] + 0.000842799 P [unknownCompartment4] + 0.000842799 M [unknownCompartment4] | several | - | ydeA | -
L-arabinose transport via ABC system (periplasm) | ATP [cytosol] + H2O [cytosol] + L-Arabinose [periplasm] => H+ [cytosol] + ADP [cytosol] + Phosphate [cytosol] + L-Arabinose [cytosol] + 0.000571297 P [unknownCompartment4] + 0.000571297 M [unknownCompartment4] | several | 3.6.3.17 | araH and araF and araG | -
L-arabinose transport via proton symport (periplasm) | H+ [cytosol] + L-Arabinose [cytosol] => H+ [periplasm] + L-Arabinose [periplasm] + 0.00102401 P [unknownCompartment4] + 0.00102401 M [unknownCompartment4] | several | - | araE | -
Dihydroxyacetone transport via facilitated diffusion (periplasm) | Dihydroxyacetone [periplasm] => Dihydroxyacetone [cytosol] | several | - | - | -
Dihydroxyacetone transport via facilitated diffusion (periplasm) | Dihydroxyacetone [cytosol] => Dihydroxyacetone [periplasm] | several | - | - | -
L-arginine transport via ABC system (periplasm) | ATP [cytosol] + H2O [cytosol] + L-Arginine [periplasm] => H+ [cytosol] + L-Arginine [cytosol] + ADP [cytosol] + Phosphate [cytosol] + 0.000495262 P [unknownCompartment4] + 0.000495262 M [unknownCompartment4] | several | 3.6.3.-, 3.6.3.21, 7.4.2.1 | (hisQ and hisP and argT and hisM) or (artP and artJ and artI and artQ and artM) | -
L-arginine transport out via proton antiport (cytoplasm to periplasm) | L-Arginine [cytosol] + H+ [periplasm] => H+ [cytosol] + L-Arginine [periplasm] + 0.000459183 P [unknownCompartment4] + 0.000459183 M [unknownCompartment4] | several | - | argO | -
Arginine/agmatine antiport (periplasm) | Agmatine [cytosol] + L-Arginine [periplasm] => L-Arginine [cytosol] + Agmatine [periplasm] + 0.000928094 P [unknownCompartment4] + 0.000928094 M [unknownCompartment4] | several | - | adiC | -
Arginine/agmatine antiport (periplasm) | L-Arginine [cytosol] + Agmatine [periplasm] => Agmatine [cytosol] + L-Arginine [periplasm] + 0.000928094 P [unknownCompartment4] + 0.000928094 M [unknownCompartment4] | several | - | adiC | -
Arginine/ornithine antiporter (periplasm) | Ornithine [cytosol] + L-Arginine [periplasm] => L-Arginine [cytosol] + Ornithine [periplasm] + 0.000980756 P [unknownCompartment4] + 0.000980756 M [unknownCompartment4] | several | - | ydgI | -
Arginine/ornithine antiporter (periplasm) | L-Arginine [cytosol] + Ornithine [periplasm] => Ornithine [cytosol] + L-Arginine [periplasm] + 0.000980756 P [unknownCompartment4] + 0.000980756 M [unknownCompartment4] | several | - | ydgI | -
Putrescine/ornithine antiporter (periplasm) | Putrescine [periplasm] + Ornithine [cytosol] => Ornithine [periplasm] + Putrescine [cytosol] + 0.000921199 P [unknownCompartment4] + 0.000921199 M [unknownCompartment4] | several | - | potE | -
Ornithine transport via ABC system (periplasm) | ATP [cytosol] + Ornithine [periplasm] + H2O [cytosol] => H+ [cytosol] + ADP [cytosol] + Phosphate [cytosol] + Ornithine [cytosol] + 0.000495262 P [unknownCompartment4] + 0.000495262 M [unknownCompartment4] | several | 3.6.3.21, 7.4.2.1 | hisM and hisQ and hisP and argT | -
Putrescine/ornithine antiporter (periplasm) | Ornithine [periplasm] + Putrescine [cytosol] => Putrescine [periplasm] + Ornithine [cytosol] + 0.000921199 P [unknownCompartment4] + 0.000921199 M [unknownCompartment4] | several | - | potE | -
Putrescine transport in via proton symport | Putrescine [periplasm] + H+ [periplasm] => H+ [cytosol] + Putrescine [cytosol] + 0.000921199 P [unknownCompartment4] + 0.000921199 M [unknownCompartment4] | several | - | potE or puuP or plaP | -
Putrescine transport via ABC system (periplasm) | Putrescine [periplasm] + ATP [cytosol] + H2O [cytosol] => H+ [cytosol] + ADP [cytosol] + Phosphate [cytosol] + Putrescine [cytosol] + 0.000650501 P [unknownCompartment4] + 0.000650501 M [unknownCompartment4] | several | 3.6.3.31, 7.6.2.11 | (potF and potG and potI and potH) or (ydcS and ydcU and ydcT and ydcV) or (potB and potA and potC and potD) | -
L-asparagine reversible transport via proton symport (periplasm) | H+ [periplasm] + L-Asparagine [periplasm] => H+ [cytosol] + L-Asparagine [cytosol] + 0.00107451 P [unknownCompartment4] + 0.00107451 M [unknownCompartment4] | several | - | ansP | -
L-asparagine reversible transport via proton symport (periplasm) | H+ [cytosol] + L-Asparagine [cytosol] => H+ [periplasm] + L-Asparagine [periplasm] + 0.00107451 P [unknownCompartment4] + 0.00107451 M [unknownCompartment4] | several | - | ansP | -
D-galactarte transport via proton symport, reversible (periplasm) | H+ [periplasm] + D-Galactarate [periplasm] => H+ [cytosol] + D-Galactarate [cytosol] + 0.000971008 P [unknownCompartment4] + 0.000971008 M [unknownCompartment4] | several | - | gudP or garP | -
D-galactarte transport via proton symport, reversible (periplasm) | H+ [cytosol] + D-Galactarate [cytosol] => H+ [periplasm] + D-Galactarate [periplasm] + 0.000971008 P [unknownCompartment4] + 0.000971008 M [unknownCompartment4] | several | - | gudP or garP | -
4-aminobutyrate transport in via proton symport (periplasm) | H+ [periplasm] + 4-Aminobutanoate [periplasm] => H+ [cytosol] + 4-Aminobutanoate [cytosol] + 0.00101204 P [unknownCompartment4] + 0.00101204 M [unknownCompartment4] | several | - | gabP | -
4-aminobutyrate/glutamate antiport (periplasm) | 4-Aminobutanoate [cytosol] + L-Glutamate [periplasm] => 4-Aminobutanoate [periplasm] + L-Glutamate [cytosol] + 0.00109123 P [unknownCompartment4] + 0.00109123 M [unknownCompartment4] | several | - | gadC | -
4-aminobutyrate/glutamate antiport (periplasm) | 4-Aminobutanoate [periplasm] + L-Glutamate [cytosol] => 4-Aminobutanoate [cytosol] + L-Glutamate [periplasm] + 0.00109123 P [unknownCompartment4] + 0.00109123 M [unknownCompartment4] | several | - | gadC | -
L-glutamate transport via ABC system (periplasm) | ATP [cytosol] + H2O [cytosol] + L-Glutamate [periplasm] => H+ [cytosol] + ADP [cytosol] + Phosphate [cytosol] + L-Glutamate [cytosol] + 0.000515111 P [unknownCompartment4] + 0.000515111 M [unknownCompartment4] | several | 3.6.3.21, 7.4.2.1 | gltK and gltI and gltJ and gltL | -
L-glutamate transport via proton symport, reversible (periplasm) | H+ [cytosol] + L-Glutamate [cytosol] => H+ [periplasm] + L-Glutamate [periplasm] + 0.000934355 P [unknownCompartment4] + 0.000934355 M [unknownCompartment4] | several | - | gltP | -
L-glutamate transport via proton symport, reversible (periplasm) | H+ [periplasm] + L-Glutamate [periplasm] => H+ [cytosol] + L-Glutamate [cytosol] + 0.000934355 P [unknownCompartment4] + 0.000934355 M [unknownCompartment4] | several | - | gltP | -
Na+/glutamate symport (periplasm) | Sodium [periplasm] + L-Glutamate [periplasm] => L-Glutamate [cytosol] + Sodium [cytosol] + 0.00084056 P [unknownCompartment4] + 0.00084056 M [unknownCompartment4] | several | - | gltS | -

Subsystem: Transport, Inner Membrane